One subsystem of 1234380.3 (emmamglass/Bacterial_Pathogens_GENRE_Database), a genome-scale metabolic model of Cutibacterium acnes C1: 11 reactions and 13 genes.
The model file names no subsystems; reactions are grouped by the subsystem or pathway that their identifiers have in BiGG, VMH, KEGG or MetaCyc, so a group may be only a fragment of its pathway.
Identifiers like ppc:HMPREF9154_0128 are KEGG genes, often of other species, which seem to stand in for this genome's matching genes.

reaction | equation | compartment | EC | gene rule | PMID
D-Chiro-Inositol:Nad+ Oxidoreductase | (+)-chiro-inositol + NAD <-> (2R,3R,4S,5S,6R)-2,3,4,5,6-pentahydroxycyclohexanone + NADH + H+ | cytosol | 1.1.1.18, 1.1.1.369 | ppc:HMPREF9154_0128 or kol:Kole_0987 or pacc:PAC1_02410 or msm:MSMEG_4650 | -
scyllo-inositol:NADP+ oxidoreductase | scyllo-Inositol + NADP <-> NADPH + H+ + 2-Inosose | cytosol | 1.1.1.-, 1.1.1.371 | marb:CJ263_00335 | -
Scyllo-Inositol:Nad+ Oxidoreductase | scyllo-Inositol + NAD <-> NADH + H+ + 2-Inosose | cytosol | 1.1.1.-, 1.1.1.370 | mhd:Marky_0949 | -
2,4,6/3,5-Pentahydroxycyclohexanone hydro-lyase | 2-Inosose -> DKDI + H2O | cytosol | 4.2.1.44 | aalg:AREALGSMS7_04003 or pac:PPA0468 or phl:KKY_3862 | -
ATP:5-dehydro-2-deoxy-D-gluconate 6-phosphotransferase | 5-Dehydro-2-deoxy-D-gluconate + ATP <-> DKHP + ADP + H+ | cytosol | 2.7.1.92 | pac:PPA0456 | -
3D-(3,5/4)-Trihydroxycyclohexane-1,2-Dione Acylhydrolase (Decyclizing) | 5-Deoxy glucuronic acid + H+ -> H2O + DKDI | cytosol | 3.7.1.-, 3.7.1.22 | pacc:PAC1_02340 | -
5-Deoxy-Glucuranate Isomerase | 5-Deoxy glucuronic acid <-> DKH | cytosol | 5.3.1.- | pak:HMPREF0675_3496 | -
1D-myo-Inositol 4-phosphate phosphohydrolase | Inositol 4-phosphate + H2O -> Phosphate + L-Inositol | cytosol | 3.1.3.25 | rru:Rru_A1687 | -
CDPdiacylglycerol:myo-inositol 3-phosphatidyltransferase | L-Inositol + CDP-diacylglycerol <-> 1-Phosphatidyl-myo-inositol + CMP + H+ | cytosol | 2.7.8.11 | - | -
1-Phosphatidyl-D-myo-inositol inositolphosphohydrolase | H2O + 1-Phosphatidyl-myo-inositol <-> H+ + Inositol 1-phosphate + 1,2-Diacyl-sn-glycerol | cytosol | 3.1.4.3, 4.6.1.13 | - | -
1D-myo-Inositol 1-phosphate phosphohydrolase | Inositol 1-phosphate + H2O -> Phosphate + L-Inositol | cytosol | 3.1.3.25 | rru:Rru_A1687 | -

Subsystem: Inositol phosphate metabolism